Cardiolipin Biosynthesis CL(22:5(7Z,10Z,13Z,16Z,19Z)/18:2(9Z,12Z)/18:0/20:2(11Z,14Z)) (SMP0243453)

Organism: Homo sapiens
Category: Metabolite Pathway / Metabolic

Description
Cardiolipin (CL) is an important component of the inner mitochondrial membrane where it constitutes about 20% of the total lipid composition. It is essential for the optimal function of numerous enzymes that are involved in mitochondrial energy metabolism (Wikipedia). Cardiolipin biosynthesis occurs mainly in the mitochondria, but there also exists an alternative synthesis route for CDP-diacylglycerol that takes place in the endoplasmic reticulum. This second route may supplement this pathway. All membrane-localized enzymes are coloured dark green in the image. First, dihydroxyacetone phosphate (or glycerone phosphate) from glycolysis is used by the cytosolic enzyme glycerol-3-phosphate dehydrogenase [NAD(+)] to synthesize sn-glycerol 3-phosphate. Second, the mitochondrial outer membrane enzyme glycerol-3-phosphate acyltransferase esterifies an acyl-group to the sn-1 position of sn-glycerol 3-phosphate to form 1-acyl-sn-glycerol 3-phosphate (lysophosphatidic acid or LPA). Third, the enzyme 1-acyl-sn-glycerol-3-phosphate acyltransferase converts LPA into phosphatidic acid (PA or 1,2-diacyl-sn-glycerol 3-phosphate) by esterifying an acyl-group to the sn-2 position of the glycerol backbone. PA is then transferred to the inner mitochondrial membrane to continue cardiolipin synthesis. Fourth, magnesium-dependent phosphatidate cytidylyltransferase catalyzes the conversion of PA into CDP-diacylglycerol. Fifth, CDP-diacylglycerol--glycerol-3-phosphate 3-phosphatidyltransferase synthesizes phosphatidylglycerophosphate (PGP). Sixth, phosphatidylglycerophosphatase and protein-tyrosine phosphatase dephosphorylates PGP to form phosphatidylglycerol (PG). Last, cardiolipin synthase catalyzes the synthesis of cardiolipin by transferring a phosphatidyl group from a second CDP-diacylglycerol to PG. It requires a divalent metal cation cofactor.

Reactions among these elements
1. Dihydroxyacetone phosphate + NADH => Glycerol 3-phosphate + NAD; catalysed by Glycerol-3-phosphate dehydrogenase [NAD(+)], cytoplasmic (GPD1)
2. Clupanodonoyl-CoA + Glycerol 3-phosphate => Coenzyme A + LysoPA(22:5(7Z,10Z,13Z,16Z,19Z)/0:0); catalysed by Glycerol-3-phosphate acyltransferase (GPAM)
3. LysoPA(22:5(7Z,10Z,13Z,16Z,19Z)/0:0) + Linoleoyl-CoA => PA(22:5(7Z,10Z,13Z,16Z,19Z)/18:2(9Z,12Z)) + Coenzyme A; catalysed by 1-Acyl-sn-glycerol-3-phosphate acyltransferase epsilon (AGPAT5)
4. Cytidine triphosphate + PA(22:5(7Z,10Z,13Z,16Z,19Z)/18:2(9Z,12Z)) => Pyrophosphate + CDP-DG(22:5(7Z,10Z,13Z,16Z,19Z)/18:2(9Z,12Z)); catalysed by Phosphatidate cytidylyltransferase 2 (CDS2)
5. CDP-DG(22:5(7Z,10Z,13Z,16Z,19Z)/18:2(9Z,12Z)) + Glycerol 3-phosphate => PGP(22:5(7Z,10Z,13Z,16Z,19Z)/18:2(9Z,12Z)) + Cytidine monophosphate; catalysed by CDP-diacylglycerol--glycerol-3-phosphate 3-phosphatidyltransferase, mitochondrial (PGS1)

Proteins
Glycerol-3-phosphate dehydrogenase [NAD(+)], cytoplasmic (GPD1, P21695); 1-Acyl-sn-glycerol-3-phosphate acyltransferase epsilon (AGPAT5, Q9NUQ2); Phosphatidate cytidylyltransferase 2 (CDS2, O95674); CDP-diacylglycerol--glycerol-3-phosphate 3-phosphatidyltransferase, mitochondrial (PGS1, Q32NB8); Phosphatidylglycerophosphatase and protein-tyrosine phosphatase 1 (PTPMT1, Q8WUK0); Cardiolipin synthase (CRLS1, Q9UJA2); Glycerol-3-phosphate acyltransferase

Genes in the diagram
GPAM

Metabolites
CDP-DG(22:5(7Z,10Z,13Z,16Z,19Z)/18:2(9Z,12Z)); Clupanodonoyl-CoA; Coenzyme A; Cytidine monophosphate; Cytidine triphosphate; Dihydroxyacetone phosphate; Glycerol 3-phosphate; Hydrogen Ion; Linoleoyl-CoA; LysoPA(22:5(7Z,10Z,13Z,16Z,19Z)/0:0); NAD; NADH; PA(22:5(7Z,10Z,13Z,16Z,19Z)/18:2(9Z,12Z)); PG(16:0/16:0); PGP(22:5(7Z,10Z,13Z,16Z,19Z)/18:2(9Z,12Z)); Phosphate; Pyrophosphate; Water

References
PMID 16678169, PMID 21173190, PMID 22409430, PMID 16460752, PMID 24549054, PMID 7772607, PMID 14702039, PMID 17974005